AGORA2 Lactobacillus paracasei Zhang: Glycerophospholipid metabolism (part 1 of 2)
Organism: Lactobacillus paracasei Zhang
174 reactions and 57 genes.
Reactions are grouped by the subsystem they have in other AGORA2 strains.

1. 14-methyl-hexa-decanoyl-ACP[acyl-carrier-protein] transferase (AIHPDCOATA), EC 2.3.1.180
   14-methyl-hexa-decanoyl-ACP + CoA <=> acyl carrier protein + fa12coa,Anteiso-C17:0 CoA Anteisoheptadecanoyl-CoA  (cytoplasm)
   Genes: LCAZH_RS09885

2. 2-methylbutanoyl-CoA[acyl-carrier-protein] transferase (2MBCOATA), EC 2.3.1.180
   2-methylbutanoyl-CoA(4-) + acyl carrier protein <=> 2-methylbutanoyl-ACP,2-methylbutyryl-ACP + CoA  (cytoplasm)
   Genes: LCAZH_RS09885

3. 12-methyl-tetra-decanoyl-ACP[acyl-carrier-protein] transferase (AIPDCOATA), EC 2.3.1.180
   12-methyl-tetra-decanoyl-ACP + CoA <=> acyl carrier protein + fa4coa,Anteiso-C15:0 CoA Anteisopentadecanoyl-CoA  (cytoplasm)
   Genes: LCAZH_RS09885

4. 2-methylpropionyl-CoA[acyl-carrier-protein] transferase (IBCOATA), EC 2.3.1.180
   acyl carrier protein + isobutyryl-CoA(4-) <=> 2-methylpropionyl-ACP,isobutyryl-ACP + CoA  (cytoplasm)
   Genes: LCAZH_RS09885

5. 14-methyl-pentadecanoyl-ACP[acyl-carrier-protein] transferase (IHDCOATA), EC 2.3.1.180
   14-methyl-pentadecanoyl-ACP + CoA <=> acyl carrier protein + fa6coa,Iso-C16:0 CoA Isohexadecanoyl-CoA  (cytoplasm)
   Genes: LCAZH_RS09885

6. 15-methyl-hexa-decanoyl-ACP[acyl-carrier-protein] transferase (IHPDCOATA), EC 2.3.1.180
   15-methyl-hexa-decanoyl-ACP + CoA <=> acyl carrier protein + fa11coa, Iso-C17:0 CoA Isoheptadecanoyl-CoA  (cytoplasm)
   Genes: LCAZH_RS09885

7. 13-methyl-tetra-decanoyl-ACP[acyl-carrier-protein] transferase (IPDCOATA), EC 2.3.1.180
   13-methyl-tetra-decanoyl-ACP + CoA <=> acyl carrier protein + fa3coa,Iso-C15:0 CoA Isopentadecanoyl-CoA  (cytoplasm)
   Genes: LCAZH_RS09885

8. 12-methyl-tridecanoyl-ACP[acyl-carrier-protein] transferase (ITDCOATA), EC 2.3.1.180
   12-methyl-tridecanoyl-ACP + CoA <=> acyl carrier protein + fa1coa,Iso-C14:0 CoA Isotetradecanoyl-CoA  (cytoplasm)
   Genes: LCAZH_RS09885

9. 3-methylbutanoyl-CoA[acyl-carrier-protein] transferase (IVCOATA), EC 2.3.1.180
   acyl carrier protein + Isovaleryl-CoA <=> 3-methylbutanoyl-ACP,isovaleryl-ACP + CoA  (cytoplasm)
   Genes: LCAZH_RS09885

10. hexadecanoyl-ACP[acyl-carrier-protein] transferase (PMTCOATA), EC 2.3.1.180
   CoA + Palmitoyl-ACP (n-C16:0ACP) <=> acyl carrier protein + Palmitoyl-CoA (n-C16:0CoA)  (cytoplasm)
   Genes: LCAZH_RS09885

11. stearyl-ACP[acyl-carrier-protein] transferase (STCOATA), EC 2.3.1.180
   CoA + Octadecanoyl-ACP (n-C18:0ACP) <=> acyl carrier protein + Stearoyl-CoA (n-C18:0CoA)  (cytoplasm)
   Genes: LCAZH_RS09885

12. tetradecanoyl-ACP[acyl-carrier-protein] transferase (TDCOATA), EC 2.3.1.180
   CoA + Myristoyl-ACP (n-C14:0ACP) <=> acyl carrier protein + Tetradecanoyl-CoA (n-C14:0CoA)  (cytoplasm)
   Genes: LCAZH_RS09885

13. myristoyl-1-acylglycerol-3-phosphate O-acyltransferase (ACOAAGPAT140), EC 2.3.1.51
   1-tetradecanoyl-sn-glycerol 3-phosphate + Tetradecanoyl-CoA (n-C14:0CoA) => CoA + 1,2-ditetradecanoyl-sn-glycerol 3-phosphate  (cytoplasm)
   Genes: WP_003564418.1 or LCAZH_RS07560 or WP_003564783.1 or WP_003569724.1

14. CDP-diacylglycerol synthetase (n-C14:0) (DASYN140), EC 2.7.7.41
   CTP + H+ + 1,2-ditetradecanoyl-sn-glycerol 3-phosphate => CDP-1,2-ditetradecanoylglycerol + Diphosphate  (cytoplasm)
   Genes: LCAZH_RS07520 or WP_003565800.1

15. Phosphatidylglycerol synthase (n-C14:0) (PGSA140), EC 2.7.8.5
   CDP-1,2-ditetradecanoylglycerol + Glycerol 3-phosphate => CMP + H+ + Phosphatidylglycerophosphate (ditetradecanoyl, n-C14:0)  (cytoplasm)
   Genes: WP_003569518.1 or LCAZH_RS04265

16. phosphatidylglycerol phosphate phosphatase (n-C14:0) (PGPP140), EC 3.1.3.27
   H2O + Phosphatidylglycerophosphate (ditetradecanoyl, n-C14:0) => Phosphatidylglycerol (ditetradecanoyl, n-C14:0) + phosphate  (cytoplasm)
   Genes: WP_003566812.1

17. myristoyl-cardiolipin synthase (CLPNS140), EC 2.7.8.-
   2 Phosphatidylglycerol (ditetradecanoyl, n-C14:0) <=> cardiolipin (tetratetradecanoyl, n-C14:0) + Glycerol  (cytoplasm)
   Genes: LCAZH_RS06065 or LCAZH_RS07000

18. palmitoyl-cardiolipin synthase (CLPNS160), EC 2.7.8.-
   2 Phosphatidylglycerol (dihexadecanoyl, n-C16:0) <=> cardiolipin (tetrahexadecanoyl, n-C16:0) + Glycerol  (cytoplasm)
   Genes: LCAZH_RS07000 or LCAZH_RS06065

19. stearoyl-cardiolipin synthase (CLPNS180), EC 2.7.8.-
   2 Phosphatidylglycerol (dioctadecanoyl, n-C18:0) <=> cardiolipin (tetraoctadecanoyl, n-C18:0) + Glycerol  (cytoplasm)
   Genes: LCAZH_RS06065 or LCAZH_RS07000

20. anteisopentadecanoyl-cardiolipin synthase (CLPNSAI15), EC 2.7.8.-
   2 Phosphatidylglycerol (12-methyl-tetradecanoyl, anteiso-C15) <=> cardiolipin (12-methyl-tetradecanoyl, anteiso-C15) + Glycerol  (cytoplasm)
   Genes: LCAZH_RS07000 or LCAZH_RS06065

21. anteisoheptadecanoyl-cardiolipin synthase (CLPNSAI17), EC 2.7.8.-
   2 Phosphatidylglycerol (14-methyl-hexadecanoyl, anteiso-C17) <=> cardiolipin (14-methyl-hexadecanoyl, anteiso-C17) + Glycerol  (cytoplasm)
   Genes: LCAZH_RS07000 or LCAZH_RS06065

22. isotetradecanoyl-cardiolipin synthase (CLPNSI14), EC 2.7.8.-
   2 Phosphatidylglycerol (12-methyltridecanoyl, iso-C14) <=> cardiolipin (12-methyl-tridecanoyl, iso-C14) + Glycerol  (cytoplasm)
   Genes: LCAZH_RS06065 or LCAZH_RS07000

23. isopentadecanoyl-cardiolipin synthase (CLPNSI15), EC 2.7.8.-
   2 Phosphatidylglycerol (13-methyltetradecanoyl, iso-C15) <=> cardiolipin (13-methyl-tetradecanoyl, iso-C15) + Glycerol  (cytoplasm)
   Genes: LCAZH_RS06065 or LCAZH_RS07000

24. isohexadecanoyl-cardiolipin synthase (CLPNSI16), EC 2.7.8.-
   2 Phosphatidylglycerol (14-methylpentadecanoyl, iso-C16) <=> cardiolipin (14-methyl-pentadecanoyl, iso-C16) + Glycerol  (cytoplasm)
   Genes: LCAZH_RS06065 or LCAZH_RS07000

25. isoheptadecanoyl-cardiolipin synthase (CLPNSI17), EC 2.7.8.-
   2 Phosphatidylglycerol (15-methyl-hexadecanoyl, iso-C17) <=> cardiolipin (15-methyl-hexadecanoyl, iso-C17) + Glycerol  (cytoplasm)
   Genes: LCAZH_RS06065 or LCAZH_RS07000

26. Glycerol dehydrogenase (GLYCDx), EC 1.1.1.6
   Glycerol + NAD+ => glycerone + H+ + NADH  (cytoplasm)
   Genes: LCAZH_RS13730 or LCAZH_RS13730

27. Glycerol Kinase (GLYK), EC 2.7.1.30
   ATP + Glycerol => ADP + Glycerol 3-phosphate + H+  (cytoplasm)
   Genes: LCAZH_RS12410 or LCAZH_RS03020 or WP_003604510.1 or WP_003567856.1

28. glycerol-3-phosphate acyltransferase (C12:0) (G3PAT120), EC 2.3.1.15
   Dodecanoyl-ACP (n-C12:0ACP) + Glycerol 3-phosphate => 1-acyl-sn-glycerol 3-phosphate(2-) + acyl carrier protein  (cytoplasm)
   Genes: WP_003565428.1 or (LCAZH_RS06725 and LCAZH_RS07685)

29. 1-tetradecanoyl-sn-glycerol 3-phosphate O-acyltransferase (n-C12:0) (AGPAT120), EC 2.3.1.51
   1-acyl-sn-glycerol 3-phosphate(2-) + Dodecanoyl-ACP (n-C12:0ACP) => acyl carrier protein + 1,2-didodecanoyl-sn-glycerol 3-phosphate  (cytoplasm)
   Genes: WP_003564783.1 or WP_003569724.1 or WP_003564418.1 or LCAZH_RS07560

30. CDP-diacylglycerol synthetase (n-C12:0) (DASYN120), EC 2.7.7.41
   CTP + H+ + 1,2-didodecanoyl-sn-glycerol 3-phosphate => CDP-1,2-didodecanoylglycerol + Diphosphate  (cytoplasm)
   Genes: WP_003565800.1 or LCAZH_RS07520

31. Phosphatidylglycerol synthase (n-C12:0) (PGSA120), EC 2.7.8.5
   CDP-1,2-didodecanoylglycerol + Glycerol 3-phosphate => CMP + H+ + Phosphatidylglycerophosphate (didodecanoyl, n-C12:0)  (cytoplasm)
   Genes: LCAZH_RS04265 or WP_003569518.1

32. phosphatidylglycerol phosphate phosphatase (n-C14:0) (PGPP120), EC 3.1.3.27
   H2O + Phosphatidylglycerophosphate (didodecanoyl, n-C12:0) => Phosphatidylglycerol (didodecanoyl, n-C12:0) + phosphate  (cytoplasm)
   Genes: WP_003566812.1

33. Lysophospholipase L1 (2-acylglycerophosphotidate, n-C12:0) (LPLIPAL1A120), EC 3.1.1.5
   1-acyl-sn-glycerol 3-phosphate(2-) + H2O => laurate + Glycerol 3-phosphate + H+  (cytoplasm)
   Genes: WP_003594062.1

34. glycerol-3-phosphate acyltransferase (C14:0) (G3PAT140), EC 2.3.1.15
   Glycerol 3-phosphate + Myristoyl-ACP (n-C14:0ACP) => 1-tetradecanoyl-sn-glycerol 3-phosphate + acyl carrier protein  (cytoplasm)
   Genes: WP_003565428.1 or (LCAZH_RS07685 and LCAZH_RS06725)

35. 1-tetradecanoyl-sn-glycerol 3-phosphate O-acyltransferase (n-C14:0) (AGPAT140), EC 2.3.1.51
   1-tetradecanoyl-sn-glycerol 3-phosphate + Myristoyl-ACP (n-C14:0ACP) => acyl carrier protein + 1,2-ditetradecanoyl-sn-glycerol 3-phosphate  (cytoplasm)
   Genes: WP_003564783.1 or WP_003569724.1 or LCAZH_RS07560 or WP_003564418.1

36. Lysophospholipase L1 (2-acylglycerophosphotidate, n-C14:0) (LPLIPAL1A140), EC 3.1.1.5
   1-tetradecanoyl-sn-glycerol 3-phosphate + H2O => Glycerol 3-phosphate + H+ + tetradecanoate (n-C14:0)  (cytoplasm)
   Genes: WP_003594062.1

37. glycerol-3-phosphate acyltransferase (C14:1) (G3PAT141), EC 2.3.1.15
   Glycerol 3-phosphate + cis-tetradec-7-enoyl-[acyl-carrier protein] (n-C14:1) => 1-tetradec-7-enoyl-sn-glycerol 3-phosphate + acyl carrier protein  (cytoplasm)
   Genes: WP_003565428.1 or (LCAZH_RS07685 and LCAZH_RS06725)

38. 1-tetradec-7-enoyl-sn-glycerol 3-phosphate O-acyltransferase (n-C14:1) (AGPAT141), EC 2.3.1.51
   1-tetradec-7-enoyl-sn-glycerol 3-phosphate + cis-tetradec-7-enoyl-[acyl-carrier protein] (n-C14:1) => acyl carrier protein + 1,2-ditetradec-7-enoyl-sn-glycerol 3-phosphate  (cytoplasm)
   Genes: WP_003564418.1 or LCAZH_RS07560 or WP_003564783.1 or WP_003569724.1

39. CDP-diacylglycerol synthetase (n-C14:1) (DASYN141), EC 2.7.7.41
   CTP + H+ + 1,2-ditetradec-7-enoyl-sn-glycerol 3-phosphate => CDP-1,2-ditetradec-7-enoylglycerol + Diphosphate  (cytoplasm)
   Genes: WP_003565800.1 or LCAZH_RS07520

40. Phosphatidylglycerol synthase (n-C14:1) (PGSA141), EC 2.7.8.5
   CDP-1,2-ditetradec-7-enoylglycerol + Glycerol 3-phosphate => CMP + H+ + Phosphatidylglycerophosphate (ditetradec-7-enoyl, n-C14:1)  (cytoplasm)
   Genes: WP_003569518.1 or LCAZH_RS04265

41. phosphatidylglycerol phosphate phosphatase (n-C14:1) (PGPP141), EC 3.1.3.27
   H2O + Phosphatidylglycerophosphate (ditetradec-7-enoyl, n-C14:1) => Phosphatidylglycerol (ditetradec-7-enoyl, n-C14:1) + phosphate  (cytoplasm)
   Genes: WP_003566812.1

42. Lysophospholipase L1 (2-acylglycerophosphotidate, n-C14:1) (LPLIPAL1A141), EC 3.1.1.5
   1-tetradec-7-enoyl-sn-glycerol 3-phosphate + H2O => Glycerol 3-phosphate + H+ + tetradecenoate (n-C14:1)  (cytoplasm)
   Genes: WP_003594062.1

43. glycerol-3-phosphate acyltransferase (C16:0) (G3PAT160), EC 2.3.1.15
   Glycerol 3-phosphate + Palmitoyl-ACP (n-C16:0ACP) => 1-hexadecanoyl-sn-glycerol 3-phosphate + acyl carrier protein  (cytoplasm)
   Genes: WP_003565428.1 or (LCAZH_RS07685 and LCAZH_RS06725)

44. palmitoyl-1-acylglycerol-3-phosphate O-acyltransferase (ACOAAGPAT160), EC 2.3.1.51
   1-hexadecanoyl-sn-glycerol 3-phosphate + Palmitoyl-CoA (n-C16:0CoA) => CoA + 1,2-dihexadecanoyl-sn-glycerol 3-phosphate  (cytoplasm)
   Genes: LCAZH_RS07560 or WP_003564418.1 or WP_003564783.1 or WP_003569724.1

45. CDP-diacylglycerol synthetase (n-C16:0) (DASYN160), EC 2.7.7.41
   CTP + H+ + 1,2-dihexadecanoyl-sn-glycerol 3-phosphate => CDP-1,2-dihexadecanoylglycerol + Diphosphate  (cytoplasm)
   Genes: LCAZH_RS07520 or WP_003565800.1

46. Phosphatidylglycerol synthase (n-C16:0) (PGSA160), EC 2.7.8.5
   CDP-1,2-dihexadecanoylglycerol + Glycerol 3-phosphate => CMP + H+ + Phosphatidylglycerophosphate (dihexadecanoyl, n-C16:0)  (cytoplasm)
   Genes: LCAZH_RS04265 or WP_003569518.1

47. phosphatidylglycerol phosphate phosphatase (n-C16:0) (PGPP160), EC 3.1.3.27
   H2O + Phosphatidylglycerophosphate (dihexadecanoyl, n-C16:0) => Phosphatidylglycerol (dihexadecanoyl, n-C16:0) + phosphate  (cytoplasm)
   Genes: WP_003566812.1

48. 1-hexadecanoyl-sn-glycerol 3-phosphate O-acyltransferase (n-C16:0) (AGPAT160), EC 2.3.1.51
   1-hexadecanoyl-sn-glycerol 3-phosphate + Palmitoyl-ACP (n-C16:0ACP) => acyl carrier protein + 1,2-dihexadecanoyl-sn-glycerol 3-phosphate  (cytoplasm)
   Genes: LCAZH_RS07560 or WP_003564418.1 or WP_003569724.1 or WP_003564783.1

49. Lysophospholipase L1 (2-acylglycerophosphotidate, n-C16:0) (LPLIPAL1A160), EC 3.1.1.5
   1-hexadecanoyl-sn-glycerol 3-phosphate + H2O => Glycerol 3-phosphate + H+ + Hexadecanoate (n-C16:0)  (cytoplasm)
   Genes: WP_003594062.1

50. glycerol-3-phosphate acyltransferase (C16:1) (G3PAT161), EC 2.3.1.15
   Glycerol 3-phosphate + cis-hexadec-9-enoyl-[acyl-carrier protein] (n-C16:1) => 1-hexadec-9-enoyl-sn-glycerol 3-phosphate + acyl carrier protein  (cytoplasm)
   Genes: WP_003565428.1 or (LCAZH_RS07685 and LCAZH_RS06725)

51. 1-hexadec-7-enoyl-sn-glycerol 3-phosphate O-acyltransferase (n-C16:1) (AGPAT161), EC 2.3.1.51
   1-hexadec-9-enoyl-sn-glycerol 3-phosphate + cis-hexadec-9-enoyl-[acyl-carrier protein] (n-C16:1) => acyl carrier protein + 1,2-dihexadec-9-enoyl-sn-glycerol 3-phosphate  (cytoplasm)
   Genes: LCAZH_RS07560 or WP_003564418.1 or WP_003564783.1 or WP_003569724.1

52. CDP-diacylglycerol synthetase (n-C16:1) (DASYN161), EC 2.7.7.41
   CTP + H+ + 1,2-dihexadec-9-enoyl-sn-glycerol 3-phosphate => CDP-1,2-dihexadec-9-enoylglycerol + Diphosphate  (cytoplasm)
   Genes: WP_003565800.1 or LCAZH_RS07520

53. Phosphatidylglycerol synthase (n-C16:1) (PGSA161), EC 2.7.8.5
   CDP-1,2-dihexadec-9-enoylglycerol + Glycerol 3-phosphate => CMP + H+ + Phosphatidylglycerophosphate (dihexadec-9-enoyl, n-C16:1)  (cytoplasm)
   Genes: WP_003569518.1 or LCAZH_RS04265

54. phosphatidylglycerol phosphate phosphatase (n-C16:1) (PGPP161), EC 3.1.3.27
   H2O + Phosphatidylglycerophosphate (dihexadec-9-enoyl, n-C16:1) => Phosphatidylglycerol (dihexadec-9-enoyl, n-C16:1) + phosphate  (cytoplasm)
   Genes: WP_003566812.1

55. Lysophospholipase L1 (2-acylglycerophosphotidate, n-C16:1) (LPLIPAL1A161), EC 3.1.1.5
   1-hexadec-9-enoyl-sn-glycerol 3-phosphate + H2O => Glycerol 3-phosphate + H+ + Hexadecenoate (n-C16:1)  (cytoplasm)
   Genes: WP_003594062.1

56. glycerol-3-phosphate acyltransferase (C18:0) (G3PAT180), EC 2.3.1.15
   Glycerol 3-phosphate + Octadecanoyl-ACP (n-C18:0ACP) => 1-octadecanoyl-sn-glycerol 3-phosphate + acyl carrier protein  (cytoplasm)
   Genes: WP_003565428.1 or (LCAZH_RS06725 and LCAZH_RS07685)

57. stearoyl-1-acylglycerol-3-phosphate O-acyltransferase (ACOAAGPAT180), EC 2.3.1.51
   1-octadecanoyl-sn-glycerol 3-phosphate + Stearoyl-CoA (n-C18:0CoA) => CoA + 1,2-dioctadecanoyl-sn-glycerol 3-phosphate  (cytoplasm)
   Genes: WP_003564418.1 or LCAZH_RS07560 or WP_003564783.1 or WP_003569724.1

58. CDP-diacylglycerol synthetase (n-C18:0) (DASYN180), EC 2.7.7.41
   CTP + H+ + 1,2-dioctadecanoyl-sn-glycerol 3-phosphate => CDP-1,2-dioctadecanoylglycerol + Diphosphate  (cytoplasm)
   Genes: WP_003565800.1 or LCAZH_RS07520

59. Phosphatidylglycerol synthase (n-C18:0) (PGSA180), EC 2.7.8.5
   CDP-1,2-dioctadecanoylglycerol + Glycerol 3-phosphate => CMP + H+ + Phosphatidylglycerophosphate (dioctadecanoyl, n-C18:0)  (cytoplasm)
   Genes: WP_003569518.1 or LCAZH_RS04265

60. phosphatidylglycerol phosphate phosphatase (n-C18:0) (PGPP180), EC 3.1.3.27
   H2O + Phosphatidylglycerophosphate (dioctadecanoyl, n-C18:0) => Phosphatidylglycerol (dioctadecanoyl, n-C18:0) + phosphate  (cytoplasm)
   Genes: WP_003566812.1

61. Phosphatidylserine syntase (n-C18:0) (PSSA180), EC 2.7.8.8
   CDP-1,2-dioctadecanoylglycerol + L-serine => CMP + H+ + phosphatidylserine (dioctadecanoyl, n-C18:0)  (cytoplasm)

62. Phosphatidylserine decarboxylase (n-C18:0) (PSD180), EC 4.1.1.65
   H+ + phosphatidylserine (dioctadecanoyl, n-C18:0) => CO2 + phosphatidylethanolamine (dioctadecanoyl, n-C18:0)  (cytoplasm)

63. 1-octadecanoyl-sn-glycerol 3-phosphate O-acyltransferase (n-C18:0) (AGPAT180), EC 2.3.1.51
   1-octadecanoyl-sn-glycerol 3-phosphate + Octadecanoyl-ACP (n-C18:0ACP) => acyl carrier protein + 1,2-dioctadecanoyl-sn-glycerol 3-phosphate  (cytoplasm)
   Genes: WP_003564418.1 or LCAZH_RS07560 or WP_003569724.1 or WP_003564783.1

64. Lysophospholipase L1 (2-acylglycerophosphotidate, n-C18:0) (LPLIPAL1A180), EC 3.1.1.5
   1-octadecanoyl-sn-glycerol 3-phosphate + H2O => Glycerol 3-phosphate + H+ + octadecanoate (n-C18:0)  (cytoplasm)
   Genes: WP_003594062.1

65. glycerol-3-phosphate acyltransferase (C18:1) (G3PAT181), EC 2.3.1.15
   Glycerol 3-phosphate + cis-octadec-11-enoyl-[acyl-carrier protein] (n-C18:1) => 1-octadec-11-enoyl-sn-glycerol 3-phosphate + acyl carrier protein  (cytoplasm)
   Genes: WP_003565428.1 or (LCAZH_RS06725 and LCAZH_RS07685)

66. 1-octadec-7-enoyl-sn-glycerol 3-phosphate O-acyltransferase (n-C18:1) (AGPAT181), EC 2.3.1.51
   1-octadec-11-enoyl-sn-glycerol 3-phosphate + cis-octadec-11-enoyl-[acyl-carrier protein] (n-C18:1) => acyl carrier protein + 1,2-dioctadec-11-enoyl-sn-glycerol 3-phosphate  (cytoplasm)
   Genes: WP_003564418.1 or LCAZH_RS07560 or WP_003569724.1 or WP_003564783.1

67. CDP-diacylglycerol synthetase (n-C18:1) (DASYN181), EC 2.7.7.41
   CTP + H+ + 1,2-dioctadec-11-enoyl-sn-glycerol 3-phosphate => CDP-1,2-dioctadec-11-enoylglycerol + Diphosphate  (cytoplasm)
   Genes: LCAZH_RS07520 or WP_003565800.1

68. Phosphatidylglycerol synthase (n-C18:1) (PGSA181), EC 2.7.8.5
   CDP-1,2-dioctadec-11-enoylglycerol + Glycerol 3-phosphate => CMP + H+ + Phosphatidylglycerophosphate (dioctadec-11-enoyl, n-C18:1)  (cytoplasm)
   Genes: WP_003569518.1 or LCAZH_RS04265

69. phosphatidylglycerol phosphate phosphatase (n-C18:1) (PGPP181), EC 3.1.3.27
   H2O + Phosphatidylglycerophosphate (dioctadec-11-enoyl, n-C18:1) => Phosphatidylglycerol (dioctadec-11-enoyl, n-C18:1) + phosphate  (cytoplasm)
   Genes: WP_003566812.1

70. Lysophospholipase L1 (2-acylglycerophosphotidate, n-C18:1) (LPLIPAL1A181), EC 3.1.1.5
   1-octadec-11-enoyl-sn-glycerol 3-phosphate + H2O => Glycerol 3-phosphate + H+ + octadecenoate (n-C18:1)  (cytoplasm)
   Genes: WP_003594062.1

71. anteisopentadecanoyl-glycerol-3-phosphate O-acyltransferase (G3PATAI15), EC 2.3.1.15
   fa4coa,Anteiso-C15:0 CoA Anteisopentadecanoyl-CoA + Glycerol 3-phosphate + H+ => 1-anteisopentadecanoyl-sn-glycerol 3-phosphate (12-methyl-tetradecanoyl, anteiso-C15) + CoA  (cytoplasm)
   Genes: WP_003565428.1 or (LCAZH_RS07685 and LCAZH_RS06725)

72. anteisopentadecanoyl-1-acylglycerol-3-phosphate O-acyltransferase (ACOAAGPATAI15), EC 2.3.1.51
   1-anteisopentadecanoyl-sn-glycerol 3-phosphate (12-methyl-tetradecanoyl, anteiso-C15) + fa4coa,Anteiso-C15:0 CoA Anteisopentadecanoyl-CoA => CoA + H+ + 1,2-dianteisopentadecanoyl-sn-glycerol 3-phosphate (12-methyl-tetradecanoyl, anteiso-C15)  (cytoplasm)
   Genes: WP_003569724.1 or WP_003564783.1 or WP_003564418.1 or LCAZH_RS07560

73. anteisopentadecanoyl-phosphatidate cytidylyltransferase (DASYNAI15), EC 2.7.7.41
   CTP + H+ + 1,2-dianteisopentadecanoyl-sn-glycerol 3-phosphate (12-methyl-tetradecanoyl, anteiso-C15) => CDP-1,2-dianteisopentadecanoylglycerol (12-methyl-tetradecanoyl, anteiso-C15) + Diphosphate  (cytoplasm)
   Genes: LCAZH_RS07520 or WP_003565800.1

74. anteisopentadecanoyl-CDPdiacylglycerolsn-glycerol-3-phosphate 3-phosphatidyltransferase (PGSAAI15), EC 2.7.8.5
   CDP-1,2-dianteisopentadecanoylglycerol (12-methyl-tetradecanoyl, anteiso-C15) + Glycerol 3-phosphate => CMP + H+ + Phosphatidylglycerophosphate (12-methyl-tetradecanoyl, anteiso-C15)  (cytoplasm)
   Genes: LCAZH_RS04265 or WP_003569518.1

75. anteisopentadecanoyl-Phosphatidylglycerophosphate phosphohydrolase (PGPPAI15), EC 3.1.3.27
   H2O + Phosphatidylglycerophosphate (12-methyl-tetradecanoyl, anteiso-C15) => Phosphatidylglycerol (12-methyl-tetradecanoyl, anteiso-C15) + phosphate  (cytoplasm)
   Genes: WP_003566812.1

76. anteisoheptadecanoyl-glycerol-3-phosphate O-acyltransferase (G3PATAI17), EC 2.3.1.15
   fa12coa,Anteiso-C17:0 CoA Anteisoheptadecanoyl-CoA + Glycerol 3-phosphate => 1-anteisoheptadecanoyl-sn-glycerol 3-phosphate (14-methyl-hexadecanoyl, anteiso-C17) + CoA  (cytoplasm)
   Genes: WP_003565428.1 or (LCAZH_RS06725 and LCAZH_RS07685)

77. anteisoheptadecanoyl-1-acylglycerol-3-phosphate O-acyltransferase (ACOAAGPATAI17), EC 2.3.1.51
   1-anteisoheptadecanoyl-sn-glycerol 3-phosphate (14-methyl-hexadecanoyl, anteiso-C17) + fa12coa,Anteiso-C17:0 CoA Anteisoheptadecanoyl-CoA => CoA + 1,2-dianteisoheptadecanoyl-sn-glycerol 3-phosphate (14-methyl-hexadecanoyl, anteiso-C17)  (cytoplasm)
   Genes: WP_003564783.1 or WP_003569724.1 or WP_003564418.1 or LCAZH_RS07560

78. anteisoheptadecanoyl-phosphatidate cytidylyltransferase (DASYNAI17), EC 2.7.7.41
   CTP + H+ + 1,2-dianteisoheptadecanoyl-sn-glycerol 3-phosphate (14-methyl-hexadecanoyl, anteiso-C17) => CDP-1,2-dianteisoheptadecanoylglycerol (14-methyl-hexadecanoyl, anteiso-C17) + Diphosphate  (cytoplasm)
   Genes: WP_003565800.1 or LCAZH_RS07520

79. anteisoheptadecanoyl-CDPdiacylglycerolsn-glycerol-3-phosphate 3-phosphatidyltransferase (PGSAAI17), EC 2.7.8.5
   CDP-1,2-dianteisoheptadecanoylglycerol (14-methyl-hexadecanoyl, anteiso-C17) + Glycerol 3-phosphate => CMP + H+ + Phosphatidylglycerophosphate (14-methyl-hexadecanoyl, anteiso-C17)  (cytoplasm)
   Genes: WP_003569518.1 or LCAZH_RS04265

80. anteisoheptadecanoyl-Phosphatidylglycerophosphate phosphohydrolase (PGPPAI17), EC 3.1.3.27
   H2O + Phosphatidylglycerophosphate (14-methyl-hexadecanoyl, anteiso-C17) => Phosphatidylglycerol (14-methyl-hexadecanoyl, anteiso-C17) + phosphate  (cytoplasm)
   Genes: WP_003566812.1

81. anteisoheptadecanoyl-CDPdiacylglycerol-serine O-phosphatidyltransferase (PSSAAI17), EC 2.7.8.8
   CDP-1,2-dianteisoheptadecanoylglycerol (14-methyl-hexadecanoyl, anteiso-C17) + L-serine => CMP + H+ + Phosphatidylserine (14-methyl-hexadecanoyl, anteiso-C17)  (cytoplasm)

82. anteisoheptadecanoyl-phosphatidylserine decarboxylase (PSDAI17), EC 4.1.1.65
   H+ + Phosphatidylserine (14-methyl-hexadecanoyl, anteiso-C17) => CO2 + Phosphatidylethanolamine (14-methyl-hexadecanoyl, anteiso-C17)  (cytoplasm)

83. isotetradecanoyl-glycerol-3-phosphate O-acyltransferase (G3PATI14), EC 2.3.1.15
   Glycerol 3-phosphate + H+ + fa1coa,Iso-C14:0 CoA Isotetradecanoyl-CoA => 1-isotetradecanoyl-sn-glycerol 3-phosphate (12-methyl-tridecanoyl, iso-C14) + CoA  (cytoplasm)
   Genes: WP_003565428.1 or (LCAZH_RS07685 and LCAZH_RS06725)

84. isotetradecanoyl-1-acylglycerol-3-phosphate O-acyltransferase (ACOAAGPATI14), EC 2.3.1.51
   1-isotetradecanoyl-sn-glycerol 3-phosphate (12-methyl-tridecanoyl, iso-C14) + fa1coa,Iso-C14:0 CoA Isotetradecanoyl-CoA => CoA + H+ + 1,2-diisotetradecanoyl-sn-glycerol 3-phosphate (12-methyl-tridecanoyl, iso-C14)  (cytoplasm)
   Genes: WP_003564418.1 or LCAZH_RS07560 or WP_003569724.1 or WP_003564783.1

85. isotetradecanoyl-phosphatidate cytidylyltransferase (DASYNI14), EC 2.7.7.41
   CTP + H+ + 1,2-diisotetradecanoyl-sn-glycerol 3-phosphate (12-methyl-tridecanoyl, iso-C14) => CDP-1,2-diisotetradecanoylglycerol (12-methyl-tridecanoyl, iso-C14) + Diphosphate  (cytoplasm)
   Genes: WP_003565800.1 or LCAZH_RS07520

86. isotetradecanoyl-CDPdiacylglycerolsn-glycerol-3-phosphate 3-phosphatidyltransferase (PGSAI14), EC 2.7.8.5
   CDP-1,2-diisotetradecanoylglycerol (12-methyl-tridecanoyl, iso-C14) + Glycerol 3-phosphate => CMP + H+ + Phosphatidylglycerophosphate (12-methyltridecanoyl, iso-C14)  (cytoplasm)
   Genes: LCAZH_RS04265 or WP_003569518.1